One subsystem of iAN1128_hydrogen (SBGlab/PROMICON), a genome-scale metabolic model of an organism or community that the file does not name: 8 reactions and 21 genes.
The model file names no subsystems; reactions are grouped by the subsystem or pathway that their identifiers have in BiGG, VMH, KEGG or MetaCyc, so a group may be only a fragment of its pathway.

reaction | equation | compartment | EC | gene rule | PMID
carbamate hydro-lyase | HCO3- + Cyanate -> Carbamate + CO2 | cytosol | - | RPA2115 | -
carbamate hydro-lyase | Carbamate + 2 H <-> CO2 + NH3 | cytosol | - | - | -
Carbonic acid hydro-lyase | HCO3- + H <-> CO2 + H2O | cytosol | - | RPA0232 or RPA0794 or RPA0799 | -
nitric-oxide:ferricytochrome-c oxidoreductase | Ferricytochromec + Nitricoxide + H2O <-> Nitrite + Ferrocytochromec + 2 H | cytosol | - | RPA3306 or RPA4145 | -
Ammoniaferredoxin oxidoreductase | 6 Oxidized ferredoxin + 2 H2O + NH3 <-> Nitrite + 6 Reduced ferredoxin + 8 H | cytosol | - | RPA3710 | -
reduced ferredoxin dinitrogen oxidoreductase (ATP-hydrolysing) | 16 ATP + 4 Reduced ferredoxin + 16 H2O + Nitrogen -> 16 ADP + 4 Oxidized ferredoxin + Hydrogen + 6 H + 2 NH3 + 16 Orthophosphate | cytosol | - | (RPA1376 and RPA1378 and RPA1379 and RPA1380 and RPA1436 and RPA1437 and RPA1438 and RPA4619 and RPA4620) or (RPA1376 and RPA1378 and RPA1379 and RPA1380 and RPA1436 and RPA1437 and RPA4618 and RPA4619 and RPA4620) or (RPA1376 and RPA1378 and RPA1379 and RPA1435 and RPA1436 and RPA1437 and RPA1438 and RPA4619 and RPA4620) or (RPA1376 and RPA1378 and RPA1379 and RPA1435 and RPA1436 and RPA1437 and RPA4618 and RPA4619 and RPA4620) | -
nitrous-oxide:ferricytochrome-c oxidoreductase | 2 Ferrocytochromec + 2 Nitricoxide + 2 H -> 2 Ferricytochromec + Nitrousoxide + H2O | cytosol | - | RPA1455 and RPA1456 | -
nitrogen:ferricytochrome-c oxidoreductase (N2O-forming) | 2 Ferricytochromec + H2O + Nitrogen -> 2 Ferrocytochromec + Nitrousoxide + 2 H | cytosol | - | RPA2061 | -

Subsystem: Nitrogen metabolism